One subsystem of f_prausnitzii-checkpoint (TimBlokker/Metabolic_modeling), a genome-scale metabolic model of an organism or community that the file does not name: 4 reactions.
The model file names no subsystems; reactions are grouped by the subsystem or pathway that their identifiers have in BiGG, VMH, KEGG or MetaCyc, so a group may be only a fragment of its pathway.

1. dCMP deaminase, EC 3.5.4.12
   H2O + H+ + dCMP <-> Ammonium + dUMP  (cytosolic)

2. dCTP deaminase, EC 3.5.4.13
   H2O + H+ + CTP -> Ammonium + UTP  (cytosolic)

3. pyrimidine-nucleoside phosphorylase (cytosine), EC 2.4.2.2
   Cytosine + alpha-D-Ribose 1-phosphate -> phosphate + Cytidine  (cytosolic)

4. uridine kinase (ITP:Uridine), EC 2.7.1.48
   Uridine + ITP -> H+ + IDP + UMP  (cytosolic)

Subsystem: Pyrimidine metabolism